ecModel (SysBioChalmers/EnzymeConstrained_humanModels): Keratan sulfate biosynthesis (part 1 of 2)
Organism: Homo sapiens
342 reactions and 23 genes.

1. (arm) (arm_HMR_7335)
   CMP-N-acetylneuraminate + l2fn2m2masn → pmet_HMR_7335  (Golgi apparatus)
   Genes: ST3GAL4 or ST3GAL3

2. (No1) (HMR_7335No1)
   0.00047081 prot_Q11206 [extracellular] + pmet_HMR_7335 [Golgi apparatus] → CMP [Golgi apparatus] + H+ [Golgi apparatus] + keratan sulfate I biosynthesis, precursor 1 [Golgi apparatus]
   Genes: ST3GAL4

3. (arm) (arm_HMR_7336)
   keratan sulfate I biosynthesis, precursor 1 + UDP-N-acetylglucosamine → pmet_HMR_7336  (Golgi apparatus)
   Genes: B3GNT7 or B3GNT2 or B4GAT1 or QTGAL or B3GNT4 or B3GNT8 or B3GNT3 or ENSG00000277033

4. (No1) (HMR_7336No1)
   0.00029869 prot_Q8NFL0 [extracellular] + pmet_HMR_7336 [Golgi apparatus] → H+ [Golgi apparatus] + keratan sulfate I biosynthesis, precursor 2 [Golgi apparatus] + UDP [Golgi apparatus]
   Genes: B3GNT7

5. (arm) (arm_HMR_7337)
   keratan sulfate I biosynthesis, precursor 2 + UDP-galactose → pmet_HMR_7337  (Golgi apparatus)
   Genes: B4GALT1 or B4GALT2 or B4GALT5 or B4GALT3

6. (No1) (HMR_7337No1)
   5.4616e-08 prot_P15291 [extracellular] + pmet_HMR_7337 [Golgi apparatus] → H+ [Golgi apparatus] + keratan sulfate I biosynthesis, precursor 3 [Golgi apparatus] + UDP [Golgi apparatus]
   Genes: B4GALT1

7. (arm) (arm_HMR_7338)
   keratan sulfate I biosynthesis, precursor 3 + UDP-N-acetylglucosamine → pmet_HMR_7338  (Golgi apparatus)
   Genes: B3GNT7 or B3GNT2 or B4GAT1 or QTGAL or B3GNT4 or B3GNT8 or B3GNT3 or ENSG00000277033

8. (No1) (HMR_7338No1)
   0.00029869 prot_Q8NFL0 [extracellular] + pmet_HMR_7338 [Golgi apparatus] → H+ [Golgi apparatus] + keratan sulfate I biosynthesis, precursor 4 [Golgi apparatus] + UDP [Golgi apparatus]
   Genes: B3GNT7

9. (arm) (arm_HMR_7339)
   keratan sulfate I biosynthesis, precursor 4 + PAPS → pmet_HMR_7339  (Golgi apparatus)
   Genes: CHST5 or CHST4 or CHST2 or CHST6

10. (No1) (HMR_7339No1)
   0.00053419 prot_Q9GZS9 [extracellular] + pmet_HMR_7339 [Golgi apparatus] → keratan sulfate I biosynthesis, precursor 5 [Golgi apparatus] + PAP [Golgi apparatus]
   Genes: CHST5

11. (arm) (arm_HMR_7340)
   keratan sulfate I biosynthesis, precursor 5 + UDP-galactose → pmet_HMR_7340  (Golgi apparatus)
   Genes: B4GALT1 or B4GALT2 or B4GALT5 or B4GALT3

12. (No1) (HMR_7340No1)
   5.4616e-08 prot_P15291 [extracellular] + pmet_HMR_7340 [Golgi apparatus] → H+ [Golgi apparatus] + keratan sulfate I biosynthesis, precursor 6 [Golgi apparatus] + UDP [Golgi apparatus]
   Genes: B4GALT1

13. (arm) (arm_HMR_7341)
   keratan sulfate I biosynthesis, precursor 6 + UDP-N-acetylglucosamine → pmet_HMR_7341  (Golgi apparatus)
   Genes: B3GNT7 or B3GNT2 or B4GAT1 or QTGAL or B3GNT4 or B3GNT8 or B3GNT3 or ENSG00000277033

14. (No1) (HMR_7341No1)
   0.00029869 prot_Q8NFL0 [extracellular] + pmet_HMR_7341 [Golgi apparatus] → H+ [Golgi apparatus] + keratan sulfate I biosynthesis, precursor 7 [Golgi apparatus] + UDP [Golgi apparatus]
   Genes: B3GNT7

15. (arm) (arm_HMR_7342)
   keratan sulfate I biosynthesis, precursor 7 + PAPS → pmet_HMR_7342  (Golgi apparatus)
   Genes: CHST5 or CHST4 or CHST2 or CHST6

16. (No1) (HMR_7342No1)
   0.00053419 prot_Q9GZS9 [extracellular] + pmet_HMR_7342 [Golgi apparatus] → keratan sulfate I biosynthesis, precursor 8 [Golgi apparatus] + PAP [Golgi apparatus]
   Genes: CHST5

17. (arm) (arm_HMR_7343)
   keratan sulfate I biosynthesis, precursor 8 + UDP-galactose → pmet_HMR_7343  (Golgi apparatus)
   Genes: B4GALT1 or B4GALT2 or B4GALT5 or B4GALT3

18. (No1) (HMR_7343No1)
   5.4616e-08 prot_P15291 [extracellular] + pmet_HMR_7343 [Golgi apparatus] → H+ [Golgi apparatus] + keratan sulfate I biosynthesis, precursor 9 [Golgi apparatus] + UDP [Golgi apparatus]
   Genes: B4GALT1

19. (arm) (arm_HMR_7344)
   keratan sulfate I biosynthesis, precursor 9 + UDP-N-acetylglucosamine → pmet_HMR_7344  (Golgi apparatus)
   Genes: B3GNT7 or B3GNT2 or B4GAT1 or QTGAL or B3GNT4 or B3GNT8 or B3GNT3 or ENSG00000277033

20. (No1) (HMR_7344No1)
   0.00029869 prot_Q8NFL0 [extracellular] + pmet_HMR_7344 [Golgi apparatus] → H+ [Golgi apparatus] + keratan sulfate I biosynthesis, precursor 10 [Golgi apparatus] + UDP [Golgi apparatus]
   Genes: B3GNT7

21. (arm) (arm_HMR_7345)
   keratan sulfate I biosynthesis, precursor 10 + PAPS → pmet_HMR_7345  (Golgi apparatus)
   Genes: CHST5 or CHST4 or CHST2 or CHST6

22. (No1) (HMR_7345No1)
   0.00053419 prot_Q9GZS9 [extracellular] + pmet_HMR_7345 [Golgi apparatus] → keratan sulfate I biosynthesis, precursor 11 [Golgi apparatus] + PAP [Golgi apparatus]
   Genes: CHST5

23. (arm) (arm_HMR_7346)
   keratan sulfate I biosynthesis, precursor 11 + UDP-galactose → pmet_HMR_7346  (Golgi apparatus)
   Genes: B4GALT1 or B4GALT2 or B4GALT5 or B4GALT3

24. (No1) (HMR_7346No1)
   5.4616e-08 prot_P15291 [extracellular] + pmet_HMR_7346 [Golgi apparatus] → H+ [Golgi apparatus] + keratan sulfate I biosynthesis, precursor 12 [Golgi apparatus] + UDP [Golgi apparatus]
   Genes: B4GALT1

25. (arm) (arm_HMR_7347)
   keratan sulfate I biosynthesis, precursor 12 + UDP-N-acetylglucosamine → pmet_HMR_7347  (Golgi apparatus)
   Genes: B3GNT7 or B3GNT2 or B4GAT1 or QTGAL or B3GNT4 or B3GNT8 or B3GNT3 or ENSG00000277033

26. (No1) (HMR_7347No1)
   0.00029869 prot_Q8NFL0 [extracellular] + pmet_HMR_7347 [Golgi apparatus] → H+ [Golgi apparatus] + keratan sulfate I biosynthesis, precursor 13 [Golgi apparatus] + UDP [Golgi apparatus]
   Genes: B3GNT7

27. (arm) (arm_HMR_7348)
   keratan sulfate I biosynthesis, precursor 13 + PAPS → pmet_HMR_7348  (Golgi apparatus)
   Genes: CHST5 or CHST4 or CHST2 or CHST6

28. (No1) (HMR_7348No1)
   0.00053419 prot_Q9GZS9 [extracellular] + pmet_HMR_7348 [Golgi apparatus] → keratan sulfate I biosynthesis, precursor 14 [Golgi apparatus] + PAP [Golgi apparatus]
   Genes: CHST5

29. (arm) (arm_HMR_7349)
   keratan sulfate I biosynthesis, precursor 14 + UDP-galactose → pmet_HMR_7349  (Golgi apparatus)
   Genes: B4GALT1 or B4GALT2 or B4GALT5 or B4GALT3

30. (No1) (HMR_7349No1)
   5.4616e-08 prot_P15291 [extracellular] + pmet_HMR_7349 [Golgi apparatus] → H+ [Golgi apparatus] + keratan sulfate I biosynthesis, precursor 15 [Golgi apparatus] + UDP [Golgi apparatus]
   Genes: B4GALT1

31. (arm) (arm_HMR_7350)
   keratan sulfate I biosynthesis, precursor 15 + UDP-N-acetylglucosamine → pmet_HMR_7350  (Golgi apparatus)
   Genes: B3GNT7 or B3GNT2 or B4GAT1 or QTGAL or B3GNT4 or B3GNT8 or B3GNT3 or ENSG00000277033

32. (No1) (HMR_7350No1)
   0.00029869 prot_Q8NFL0 [extracellular] + pmet_HMR_7350 [Golgi apparatus] → H+ [Golgi apparatus] + keratan sulfate I biosynthesis, precursor 16 [Golgi apparatus] + UDP [Golgi apparatus]
   Genes: B3GNT7

33. (arm) (arm_HMR_7351)
   keratan sulfate I biosynthesis, precursor 16 + PAPS → pmet_HMR_7351  (Golgi apparatus)
   Genes: CHST5 or CHST4 or CHST2 or CHST6

34. (No1) (HMR_7351No1)
   0.00053419 prot_Q9GZS9 [extracellular] + pmet_HMR_7351 [Golgi apparatus] → keratan sulfate I biosynthesis, precursor 17 [Golgi apparatus] + PAP [Golgi apparatus]
   Genes: CHST5

35. (arm) (arm_HMR_7352)
   keratan sulfate I biosynthesis, precursor 17 + UDP-galactose → pmet_HMR_7352  (Golgi apparatus)
   Genes: B4GALT1 or B4GALT2 or B4GALT5 or B4GALT3

36. (No1) (HMR_7352No1)
   5.4616e-08 prot_P15291 [extracellular] + pmet_HMR_7352 [Golgi apparatus] → H+ [Golgi apparatus] + keratan sulfate I biosynthesis, precursor 18 [Golgi apparatus] + UDP [Golgi apparatus]
   Genes: B4GALT1

37. (arm) (arm_HMR_7353)
   keratan sulfate I biosynthesis, precursor 18 + UDP-N-acetylglucosamine → pmet_HMR_7353  (Golgi apparatus)
   Genes: B3GNT7 or B3GNT2 or B4GAT1 or QTGAL or B3GNT4 or B3GNT8 or B3GNT3 or ENSG00000277033

38. (No1) (HMR_7353No1)
   0.00029869 prot_Q8NFL0 [extracellular] + pmet_HMR_7353 [Golgi apparatus] → H+ [Golgi apparatus] + keratan sulfate I biosynthesis, precursor 19 [Golgi apparatus] + UDP [Golgi apparatus]
   Genes: B3GNT7

39. (arm) (arm_HMR_7354)
   keratan sulfate I biosynthesis, precursor 19 + PAPS → pmet_HMR_7354  (Golgi apparatus)
   Genes: CHST5 or CHST4 or CHST2 or CHST6

40. (No1) (HMR_7354No1)
   0.00053419 prot_Q9GZS9 [extracellular] + pmet_HMR_7354 [Golgi apparatus] → keratan sulfate I biosynthesis, precursor 20 [Golgi apparatus] + PAP [Golgi apparatus]
   Genes: CHST5

41. (arm) (arm_HMR_7355)
   keratan sulfate I biosynthesis, precursor 20 + UDP-galactose → pmet_HMR_7355  (Golgi apparatus)
   Genes: B4GALT1 or B4GALT2 or B4GALT5 or B4GALT3

42. (No1) (HMR_7355No1)
   5.4616e-08 prot_P15291 [extracellular] + pmet_HMR_7355 [Golgi apparatus] → H+ [Golgi apparatus] + keratan sulfate I biosynthesis, precursor 21 [Golgi apparatus] + UDP [Golgi apparatus]
   Genes: B4GALT1

43. (arm) (arm_HMR_7356)
   keratan sulfate I biosynthesis, precursor 21 + UDP-N-acetylglucosamine → pmet_HMR_7356  (Golgi apparatus)
   Genes: B3GNT7 or B3GNT2 or B4GAT1 or QTGAL or B3GNT4 or B3GNT8 or B3GNT3 or ENSG00000277033

44. (No1) (HMR_7356No1)
   0.00029869 prot_Q8NFL0 [extracellular] + pmet_HMR_7356 [Golgi apparatus] → H+ [Golgi apparatus] + keratan sulfate I biosynthesis, precursor 22 [Golgi apparatus] + UDP [Golgi apparatus]
   Genes: B3GNT7

45. (arm) (arm_HMR_7357)
   keratan sulfate I biosynthesis, precursor 22 + PAPS → pmet_HMR_7357  (Golgi apparatus)
   Genes: CHST5 or CHST4 or CHST2 or CHST6

46. (No1) (HMR_7357No1)
   0.00053419 prot_Q9GZS9 [extracellular] + pmet_HMR_7357 [Golgi apparatus] → keratan sulfate I biosynthesis, precursor 23 [Golgi apparatus] + PAP [Golgi apparatus]
   Genes: CHST5

47. (arm) (arm_HMR_7358)
   keratan sulfate I biosynthesis, precursor 23 + UDP-galactose → pmet_HMR_7358  (Golgi apparatus)
   Genes: B4GALT1 or B4GALT2 or B4GALT5 or B4GALT3

48. (No1) (HMR_7358No1)
   5.4616e-08 prot_P15291 [extracellular] + pmet_HMR_7358 [Golgi apparatus] → H+ [Golgi apparatus] + keratan sulfate I biosynthesis, precursor 24 [Golgi apparatus] + UDP [Golgi apparatus]
   Genes: B4GALT1

49. (arm) (arm_HMR_7359)
   keratan sulfate I biosynthesis, precursor 24 + UDP-N-acetylglucosamine → pmet_HMR_7359  (Golgi apparatus)
   Genes: B3GNT7 or B3GNT2 or B4GAT1 or QTGAL or B3GNT4 or B3GNT8 or B3GNT3 or ENSG00000277033

50. (No1) (HMR_7359No1)
   0.00029869 prot_Q8NFL0 [extracellular] + pmet_HMR_7359 [Golgi apparatus] → H+ [Golgi apparatus] + keratan sulfate I biosynthesis, precursor 25 [Golgi apparatus] + UDP [Golgi apparatus]
   Genes: B3GNT7

51. (arm) (arm_HMR_7360)
   keratan sulfate I biosynthesis, precursor 25 + PAPS → pmet_HMR_7360  (Golgi apparatus)
   Genes: CHST5 or CHST4 or CHST2 or CHST6

52. (No1) (HMR_7360No1)
   0.00053419 prot_Q9GZS9 [extracellular] + pmet_HMR_7360 [Golgi apparatus] → keratan sulfate I biosynthesis, precursor 26 [Golgi apparatus] + PAP [Golgi apparatus]
   Genes: CHST5

53. (arm) (arm_HMR_7361)
   keratan sulfate I biosynthesis, precursor 26 + UDP-galactose → pmet_HMR_7361  (Golgi apparatus)
   Genes: B4GALT1 or B4GALT2 or B4GALT5 or B4GALT3

54. (No1) (HMR_7361No1)
   5.4616e-08 prot_P15291 [extracellular] + pmet_HMR_7361 [Golgi apparatus] → H+ [Golgi apparatus] + keratan sulfate I biosynthesis, precursor 27 [Golgi apparatus] + UDP [Golgi apparatus]
   Genes: B4GALT1

55. (arm) (arm_HMR_7362)
   keratan sulfate I biosynthesis, precursor 27 + UDP-N-acetylglucosamine → pmet_HMR_7362  (Golgi apparatus)
   Genes: B3GNT7 or B3GNT2 or B4GAT1 or QTGAL or B3GNT4 or B3GNT8 or B3GNT3 or ENSG00000277033

56. (No1) (HMR_7362No1)
   0.00029869 prot_Q8NFL0 [extracellular] + pmet_HMR_7362 [Golgi apparatus] → H+ [Golgi apparatus] + keratan sulfate I biosynthesis, precursor 28 [Golgi apparatus] + UDP [Golgi apparatus]
   Genes: B3GNT7

57. (arm) (arm_HMR_7363)
   keratan sulfate I biosynthesis, precursor 28 + PAPS → pmet_HMR_7363  (Golgi apparatus)
   Genes: CHST5 or CHST4 or CHST2 or CHST6

58. (No1) (HMR_7363No1)
   0.00053419 prot_Q9GZS9 [extracellular] + pmet_HMR_7363 [Golgi apparatus] → keratan sulfate I biosynthesis, precursor 29 [Golgi apparatus] + PAP [Golgi apparatus]
   Genes: CHST5

59. (arm) (arm_HMR_7364)
   keratan sulfate I biosynthesis, precursor 29 + UDP-galactose → pmet_HMR_7364  (Golgi apparatus)
   Genes: B4GALT1 or B4GALT2 or B4GALT5 or B4GALT3

60. (No1) (HMR_7364No1)
   5.4616e-08 prot_P15291 [extracellular] + pmet_HMR_7364 [Golgi apparatus] → H+ [Golgi apparatus] + keratan sulfate I biosynthesis, precursor 30 [Golgi apparatus] + UDP [Golgi apparatus]
   Genes: B4GALT1

61. (arm) (arm_HMR_7365)
   keratan sulfate I biosynthesis, precursor 30 + UDP-N-acetylglucosamine → pmet_HMR_7365  (Golgi apparatus)
   Genes: B3GNT7 or B3GNT2 or B4GAT1 or QTGAL or B3GNT4 or B3GNT8 or B3GNT3 or ENSG00000277033

62. (No1) (HMR_7365No1)
   0.00029869 prot_Q8NFL0 [extracellular] + pmet_HMR_7365 [Golgi apparatus] → H+ [Golgi apparatus] + keratan sulfate I biosynthesis, precursor 31 [Golgi apparatus] + UDP [Golgi apparatus]
   Genes: B3GNT7

63. (arm) (arm_HMR_7366)
   keratan sulfate I biosynthesis, precursor 31 + PAPS → pmet_HMR_7366  (Golgi apparatus)
   Genes: CHST5 or CHST4 or CHST2 or CHST6

64. (No1) (HMR_7366No1)
   0.00053419 prot_Q9GZS9 [extracellular] + pmet_HMR_7366 [Golgi apparatus] → keratan sulfate I biosynthesis, precursor 32 [Golgi apparatus] + PAP [Golgi apparatus]
   Genes: CHST5

65. (arm) (arm_HMR_7367)
   keratan sulfate I biosynthesis, precursor 32 + UDP-galactose → pmet_HMR_7367  (Golgi apparatus)
   Genes: B4GALT1 or B4GALT2 or B4GALT5 or B4GALT3

66. (No1) (HMR_7367No1)
   5.4616e-08 prot_P15291 [extracellular] + pmet_HMR_7367 [Golgi apparatus] → H+ [Golgi apparatus] + keratan sulfate I biosynthesis, precursor 33 [Golgi apparatus] + UDP [Golgi apparatus]
   Genes: B4GALT1

67. (arm) (arm_HMR_7368)
   keratan sulfate I biosynthesis, precursor 33 + UDP-N-acetylglucosamine → pmet_HMR_7368  (Golgi apparatus)
   Genes: B3GNT7 or B3GNT2 or B4GAT1 or QTGAL or B3GNT4 or B3GNT8 or B3GNT3 or ENSG00000277033

68. (No1) (HMR_7368No1)
   0.00029869 prot_Q8NFL0 [extracellular] + pmet_HMR_7368 [Golgi apparatus] → H+ [Golgi apparatus] + keratan sulfate I biosynthesis, precursor 34 [Golgi apparatus] + UDP [Golgi apparatus]
   Genes: B3GNT7

69. (arm) (arm_HMR_7369)
   keratan sulfate I biosynthesis, precursor 34 + PAPS → pmet_HMR_7369  (Golgi apparatus)
   Genes: CHST5 or CHST4 or CHST2 or CHST6

70. (No1) (HMR_7369No1)
   0.00053419 prot_Q9GZS9 [extracellular] + pmet_HMR_7369 [Golgi apparatus] → keratan sulfate I biosynthesis, precursor 35 [Golgi apparatus] + PAP [Golgi apparatus]
   Genes: CHST5

71. (arm) (arm_HMR_7370)
   keratan sulfate I biosynthesis, precursor 35 + UDP-galactose → pmet_HMR_7370  (Golgi apparatus)
   Genes: B4GALT1 or B4GALT2 or B4GALT5 or B4GALT3

72. (No1) (HMR_7370No1)
   5.4616e-08 prot_P15291 [extracellular] + pmet_HMR_7370 [Golgi apparatus] → H+ [Golgi apparatus] + keratan sulfate I biosynthesis, precursor 36 [Golgi apparatus] + UDP [Golgi apparatus]
   Genes: B4GALT1

73. (arm) (arm_HMR_7371)
   keratan sulfate I biosynthesis, precursor 36 + PAPS → pmet_HMR_7371  (Golgi apparatus)
   Genes: CHST3 or CHST7 or CHST1

74. (No1) (HMR_7371No1)
   1.0769 prot_Q7LGC8 [extracellular] + pmet_HMR_7371 [Golgi apparatus] → keratan sulfate I [Golgi apparatus] + PAP [Golgi apparatus]
   Genes: CHST3

75. (No2) (HMR_7371No2)
   1.0769 prot_Q9NS84 [extracellular] + pmet_HMR_7371 [Golgi apparatus] → keratan sulfate I [Golgi apparatus] + PAP [Golgi apparatus]
   Genes: CHST7

76. (No3) (HMR_7371No3)
   pmet_HMR_7371 [Golgi apparatus] + 5.3419 prot_O43916 [extracellular] → keratan sulfate I [Golgi apparatus] + PAP [Golgi apparatus]
   Genes: CHST1

77. (No2) (HMR_7370No2)
   5.4616e-08 prot_O60909 [extracellular] + pmet_HMR_7370 [Golgi apparatus] → H+ [Golgi apparatus] + keratan sulfate I biosynthesis, precursor 36 [Golgi apparatus] + UDP [Golgi apparatus]
   Genes: B4GALT2

78. (No3) (HMR_7370No3)
   5.4616e-08 prot_O43286 [extracellular] + pmet_HMR_7370 [Golgi apparatus] → H+ [Golgi apparatus] + keratan sulfate I biosynthesis, precursor 36 [Golgi apparatus] + UDP [Golgi apparatus]
   Genes: B4GALT5

79. (No4) (HMR_7370No4)
   5.4616e-08 prot_O60512 [extracellular] + pmet_HMR_7370 [Golgi apparatus] → H+ [Golgi apparatus] + keratan sulfate I biosynthesis, precursor 36 [Golgi apparatus] + UDP [Golgi apparatus]
   Genes: B4GALT3

80. (No2) (HMR_7369No2)
   0.00053419 prot_Q8NCG5 [extracellular] + pmet_HMR_7369 [Golgi apparatus] → keratan sulfate I biosynthesis, precursor 35 [Golgi apparatus] + PAP [Golgi apparatus]
   Genes: CHST4

81. (No3) (HMR_7369No3)
   0.00053419 prot_Q9Y4C5 [extracellular] + pmet_HMR_7369 [Golgi apparatus] → keratan sulfate I biosynthesis, precursor 35 [Golgi apparatus] + PAP [Golgi apparatus]
   Genes: CHST2

82. (No4) (HMR_7369No4)
   0.00053419 prot_Q9GZX3 [extracellular] + pmet_HMR_7369 [Golgi apparatus] → keratan sulfate I biosynthesis, precursor 35 [Golgi apparatus] + PAP [Golgi apparatus]
   Genes: CHST6

83. (No2) (HMR_7368No2)
   0.0015694 prot_Q9NY97 [extracellular] + pmet_HMR_7368 [Golgi apparatus] → H+ [Golgi apparatus] + keratan sulfate I biosynthesis, precursor 34 [Golgi apparatus] + UDP [Golgi apparatus]
   Genes: B3GNT2

84. (No3) (HMR_7368No3)
   0.00029869 prot_O43505 [extracellular] + pmet_HMR_7368 [Golgi apparatus] → H+ [Golgi apparatus] + keratan sulfate I biosynthesis, precursor 34 [Golgi apparatus] + UDP [Golgi apparatus]
   Genes: B4GAT1

85. (No4) (HMR_7368No4)
   0.00029869 prot_Q67FW5 [extracellular] + pmet_HMR_7368 [Golgi apparatus] → H+ [Golgi apparatus] + keratan sulfate I biosynthesis, precursor 34 [Golgi apparatus] + UDP [Golgi apparatus]
   Genes: QTGAL

86. (No5) (HMR_7368No5)
   0.0015694 prot_Q9C0J1 [extracellular] + pmet_HMR_7368 [Golgi apparatus] → H+ [Golgi apparatus] + keratan sulfate I biosynthesis, precursor 34 [Golgi apparatus] + UDP [Golgi apparatus]
   Genes: B3GNT4

87. (No6) (HMR_7368No6)
   0.00029869 prot_Q7Z7M8 [extracellular] + pmet_HMR_7368 [Golgi apparatus] → H+ [Golgi apparatus] + keratan sulfate I biosynthesis, precursor 34 [Golgi apparatus] + UDP [Golgi apparatus]
   Genes: B3GNT8

88. (No7) (HMR_7368No7)
   0.0015694 prot_Q9Y2A9 [extracellular] + pmet_HMR_7368 [Golgi apparatus] → H+ [Golgi apparatus] + keratan sulfate I biosynthesis, precursor 34 [Golgi apparatus] + UDP [Golgi apparatus]
   Genes: B3GNT3

89. (No2) (HMR_7367No2)
   5.4616e-08 prot_O60909 [extracellular] + pmet_HMR_7367 [Golgi apparatus] → H+ [Golgi apparatus] + keratan sulfate I biosynthesis, precursor 33 [Golgi apparatus] + UDP [Golgi apparatus]
   Genes: B4GALT2

90. (No3) (HMR_7367No3)
   5.4616e-08 prot_O43286 [extracellular] + pmet_HMR_7367 [Golgi apparatus] → H+ [Golgi apparatus] + keratan sulfate I biosynthesis, precursor 33 [Golgi apparatus] + UDP [Golgi apparatus]
   Genes: B4GALT5

91. (No4) (HMR_7367No4)
   5.4616e-08 prot_O60512 [extracellular] + pmet_HMR_7367 [Golgi apparatus] → H+ [Golgi apparatus] + keratan sulfate I biosynthesis, precursor 33 [Golgi apparatus] + UDP [Golgi apparatus]
   Genes: B4GALT3

92. (No2) (HMR_7366No2)
   0.00053419 prot_Q8NCG5 [extracellular] + pmet_HMR_7366 [Golgi apparatus] → keratan sulfate I biosynthesis, precursor 32 [Golgi apparatus] + PAP [Golgi apparatus]
   Genes: CHST4

93. (No3) (HMR_7366No3)
   0.00053419 prot_Q9Y4C5 [extracellular] + pmet_HMR_7366 [Golgi apparatus] → keratan sulfate I biosynthesis, precursor 32 [Golgi apparatus] + PAP [Golgi apparatus]
   Genes: CHST2

94. (No4) (HMR_7366No4)
   0.00053419 prot_Q9GZX3 [extracellular] + pmet_HMR_7366 [Golgi apparatus] → keratan sulfate I biosynthesis, precursor 32 [Golgi apparatus] + PAP [Golgi apparatus]
   Genes: CHST6

95. (No2) (HMR_7365No2)
   0.0015694 prot_Q9NY97 [extracellular] + pmet_HMR_7365 [Golgi apparatus] → H+ [Golgi apparatus] + keratan sulfate I biosynthesis, precursor 31 [Golgi apparatus] + UDP [Golgi apparatus]
   Genes: B3GNT2

96. (No3) (HMR_7365No3)
   0.00029869 prot_O43505 [extracellular] + pmet_HMR_7365 [Golgi apparatus] → H+ [Golgi apparatus] + keratan sulfate I biosynthesis, precursor 31 [Golgi apparatus] + UDP [Golgi apparatus]
   Genes: B4GAT1

97. (No4) (HMR_7365No4)
   0.00029869 prot_Q67FW5 [extracellular] + pmet_HMR_7365 [Golgi apparatus] → H+ [Golgi apparatus] + keratan sulfate I biosynthesis, precursor 31 [Golgi apparatus] + UDP [Golgi apparatus]
   Genes: QTGAL

98. (No5) (HMR_7365No5)
   0.0015694 prot_Q9C0J1 [extracellular] + pmet_HMR_7365 [Golgi apparatus] → H+ [Golgi apparatus] + keratan sulfate I biosynthesis, precursor 31 [Golgi apparatus] + UDP [Golgi apparatus]
   Genes: B3GNT4

99. (No6) (HMR_7365No6)
   0.00029869 prot_Q7Z7M8 [extracellular] + pmet_HMR_7365 [Golgi apparatus] → H+ [Golgi apparatus] + keratan sulfate I biosynthesis, precursor 31 [Golgi apparatus] + UDP [Golgi apparatus]
   Genes: B3GNT8

100. (No7) (HMR_7365No7)
   0.0015694 prot_Q9Y2A9 [extracellular] + pmet_HMR_7365 [Golgi apparatus] → H+ [Golgi apparatus] + keratan sulfate I biosynthesis, precursor 31 [Golgi apparatus] + UDP [Golgi apparatus]
   Genes: B3GNT3

101. (No2) (HMR_7364No2)
   5.4616e-08 prot_O60909 [extracellular] + pmet_HMR_7364 [Golgi apparatus] → H+ [Golgi apparatus] + keratan sulfate I biosynthesis, precursor 30 [Golgi apparatus] + UDP [Golgi apparatus]
   Genes: B4GALT2

102. (No3) (HMR_7364No3)
   5.4616e-08 prot_O43286 [extracellular] + pmet_HMR_7364 [Golgi apparatus] → H+ [Golgi apparatus] + keratan sulfate I biosynthesis, precursor 30 [Golgi apparatus] + UDP [Golgi apparatus]
   Genes: B4GALT5

103. (No4) (HMR_7364No4)
   5.4616e-08 prot_O60512 [extracellular] + pmet_HMR_7364 [Golgi apparatus] → H+ [Golgi apparatus] + keratan sulfate I biosynthesis, precursor 30 [Golgi apparatus] + UDP [Golgi apparatus]
   Genes: B4GALT3

104. (No2) (HMR_7363No2)
   0.00053419 prot_Q8NCG5 [extracellular] + pmet_HMR_7363 [Golgi apparatus] → keratan sulfate I biosynthesis, precursor 29 [Golgi apparatus] + PAP [Golgi apparatus]
   Genes: CHST4

105. (No3) (HMR_7363No3)
   0.00053419 prot_Q9Y4C5 [extracellular] + pmet_HMR_7363 [Golgi apparatus] → keratan sulfate I biosynthesis, precursor 29 [Golgi apparatus] + PAP [Golgi apparatus]
   Genes: CHST2

106. (No4) (HMR_7363No4)
   0.00053419 prot_Q9GZX3 [extracellular] + pmet_HMR_7363 [Golgi apparatus] → keratan sulfate I biosynthesis, precursor 29 [Golgi apparatus] + PAP [Golgi apparatus]
   Genes: CHST6

107. (No2) (HMR_7362No2)
   0.0015694 prot_Q9NY97 [extracellular] + pmet_HMR_7362 [Golgi apparatus] → H+ [Golgi apparatus] + keratan sulfate I biosynthesis, precursor 28 [Golgi apparatus] + UDP [Golgi apparatus]
   Genes: B3GNT2

108. (No3) (HMR_7362No3)
   0.00029869 prot_O43505 [extracellular] + pmet_HMR_7362 [Golgi apparatus] → H+ [Golgi apparatus] + keratan sulfate I biosynthesis, precursor 28 [Golgi apparatus] + UDP [Golgi apparatus]
   Genes: B4GAT1

109. (No4) (HMR_7362No4)
   0.00029869 prot_Q67FW5 [extracellular] + pmet_HMR_7362 [Golgi apparatus] → H+ [Golgi apparatus] + keratan sulfate I biosynthesis, precursor 28 [Golgi apparatus] + UDP [Golgi apparatus]
   Genes: QTGAL

110. (No5) (HMR_7362No5)
   0.0015694 prot_Q9C0J1 [extracellular] + pmet_HMR_7362 [Golgi apparatus] → H+ [Golgi apparatus] + keratan sulfate I biosynthesis, precursor 28 [Golgi apparatus] + UDP [Golgi apparatus]
   Genes: B3GNT4

111. (No6) (HMR_7362No6)
   0.00029869 prot_Q7Z7M8 [extracellular] + pmet_HMR_7362 [Golgi apparatus] → H+ [Golgi apparatus] + keratan sulfate I biosynthesis, precursor 28 [Golgi apparatus] + UDP [Golgi apparatus]
   Genes: B3GNT8

112. (No7) (HMR_7362No7)
   0.0015694 prot_Q9Y2A9 [extracellular] + pmet_HMR_7362 [Golgi apparatus] → H+ [Golgi apparatus] + keratan sulfate I biosynthesis, precursor 28 [Golgi apparatus] + UDP [Golgi apparatus]
   Genes: B3GNT3

113. (No2) (HMR_7361No2)
   5.4616e-08 prot_O60909 [extracellular] + pmet_HMR_7361 [Golgi apparatus] → H+ [Golgi apparatus] + keratan sulfate I biosynthesis, precursor 27 [Golgi apparatus] + UDP [Golgi apparatus]
   Genes: B4GALT2

114. (No3) (HMR_7361No3)
   5.4616e-08 prot_O43286 [extracellular] + pmet_HMR_7361 [Golgi apparatus] → H+ [Golgi apparatus] + keratan sulfate I biosynthesis, precursor 27 [Golgi apparatus] + UDP [Golgi apparatus]
   Genes: B4GALT5

115. (No4) (HMR_7361No4)
   5.4616e-08 prot_O60512 [extracellular] + pmet_HMR_7361 [Golgi apparatus] → H+ [Golgi apparatus] + keratan sulfate I biosynthesis, precursor 27 [Golgi apparatus] + UDP [Golgi apparatus]
   Genes: B4GALT3

116. (No2) (HMR_7360No2)
   0.00053419 prot_Q8NCG5 [extracellular] + pmet_HMR_7360 [Golgi apparatus] → keratan sulfate I biosynthesis, precursor 26 [Golgi apparatus] + PAP [Golgi apparatus]
   Genes: CHST4

117. (No3) (HMR_7360No3)
   0.00053419 prot_Q9Y4C5 [extracellular] + pmet_HMR_7360 [Golgi apparatus] → keratan sulfate I biosynthesis, precursor 26 [Golgi apparatus] + PAP [Golgi apparatus]
   Genes: CHST2

118. (No4) (HMR_7360No4)
   0.00053419 prot_Q9GZX3 [extracellular] + pmet_HMR_7360 [Golgi apparatus] → keratan sulfate I biosynthesis, precursor 26 [Golgi apparatus] + PAP [Golgi apparatus]
   Genes: CHST6

119. (No2) (HMR_7359No2)
   0.0015694 prot_Q9NY97 [extracellular] + pmet_HMR_7359 [Golgi apparatus] → H+ [Golgi apparatus] + keratan sulfate I biosynthesis, precursor 25 [Golgi apparatus] + UDP [Golgi apparatus]
   Genes: B3GNT2

120. (No3) (HMR_7359No3)
   0.00029869 prot_O43505 [extracellular] + pmet_HMR_7359 [Golgi apparatus] → H+ [Golgi apparatus] + keratan sulfate I biosynthesis, precursor 25 [Golgi apparatus] + UDP [Golgi apparatus]
   Genes: B4GAT1

121. (No4) (HMR_7359No4)
   0.00029869 prot_Q67FW5 [extracellular] + pmet_HMR_7359 [Golgi apparatus] → H+ [Golgi apparatus] + keratan sulfate I biosynthesis, precursor 25 [Golgi apparatus] + UDP [Golgi apparatus]
   Genes: QTGAL

122. (No5) (HMR_7359No5)
   0.0015694 prot_Q9C0J1 [extracellular] + pmet_HMR_7359 [Golgi apparatus] → H+ [Golgi apparatus] + keratan sulfate I biosynthesis, precursor 25 [Golgi apparatus] + UDP [Golgi apparatus]
   Genes: B3GNT4

123. (No6) (HMR_7359No6)
   0.00029869 prot_Q7Z7M8 [extracellular] + pmet_HMR_7359 [Golgi apparatus] → H+ [Golgi apparatus] + keratan sulfate I biosynthesis, precursor 25 [Golgi apparatus] + UDP [Golgi apparatus]
   Genes: B3GNT8

124. (No7) (HMR_7359No7)
   0.0015694 prot_Q9Y2A9 [extracellular] + pmet_HMR_7359 [Golgi apparatus] → H+ [Golgi apparatus] + keratan sulfate I biosynthesis, precursor 25 [Golgi apparatus] + UDP [Golgi apparatus]
   Genes: B3GNT3

125. (No2) (HMR_7358No2)
   5.4616e-08 prot_O60909 [extracellular] + pmet_HMR_7358 [Golgi apparatus] → H+ [Golgi apparatus] + keratan sulfate I biosynthesis, precursor 24 [Golgi apparatus] + UDP [Golgi apparatus]
   Genes: B4GALT2

126. (No3) (HMR_7358No3)
   5.4616e-08 prot_O43286 [extracellular] + pmet_HMR_7358 [Golgi apparatus] → H+ [Golgi apparatus] + keratan sulfate I biosynthesis, precursor 24 [Golgi apparatus] + UDP [Golgi apparatus]
   Genes: B4GALT5

127. (No4) (HMR_7358No4)
   5.4616e-08 prot_O60512 [extracellular] + pmet_HMR_7358 [Golgi apparatus] → H+ [Golgi apparatus] + keratan sulfate I biosynthesis, precursor 24 [Golgi apparatus] + UDP [Golgi apparatus]
   Genes: B4GALT3

128. (No2) (HMR_7357No2)
   0.00053419 prot_Q8NCG5 [extracellular] + pmet_HMR_7357 [Golgi apparatus] → keratan sulfate I biosynthesis, precursor 23 [Golgi apparatus] + PAP [Golgi apparatus]
   Genes: CHST4

129. (No3) (HMR_7357No3)
   0.00053419 prot_Q9Y4C5 [extracellular] + pmet_HMR_7357 [Golgi apparatus] → keratan sulfate I biosynthesis, precursor 23 [Golgi apparatus] + PAP [Golgi apparatus]
   Genes: CHST2

130. (No4) (HMR_7357No4)
   0.00053419 prot_Q9GZX3 [extracellular] + pmet_HMR_7357 [Golgi apparatus] → keratan sulfate I biosynthesis, precursor 23 [Golgi apparatus] + PAP [Golgi apparatus]
   Genes: CHST6

131. (No2) (HMR_7356No2)
   0.0015694 prot_Q9NY97 [extracellular] + pmet_HMR_7356 [Golgi apparatus] → H+ [Golgi apparatus] + keratan sulfate I biosynthesis, precursor 22 [Golgi apparatus] + UDP [Golgi apparatus]
   Genes: B3GNT2

132. (No3) (HMR_7356No3)
   0.00029869 prot_O43505 [extracellular] + pmet_HMR_7356 [Golgi apparatus] → H+ [Golgi apparatus] + keratan sulfate I biosynthesis, precursor 22 [Golgi apparatus] + UDP [Golgi apparatus]
   Genes: B4GAT1

133. (No4) (HMR_7356No4)
   0.00029869 prot_Q67FW5 [extracellular] + pmet_HMR_7356 [Golgi apparatus] → H+ [Golgi apparatus] + keratan sulfate I biosynthesis, precursor 22 [Golgi apparatus] + UDP [Golgi apparatus]
   Genes: QTGAL

134. (No5) (HMR_7356No5)
   0.0015694 prot_Q9C0J1 [extracellular] + pmet_HMR_7356 [Golgi apparatus] → H+ [Golgi apparatus] + keratan sulfate I biosynthesis, precursor 22 [Golgi apparatus] + UDP [Golgi apparatus]
   Genes: B3GNT4

135. (No6) (HMR_7356No6)
   0.00029869 prot_Q7Z7M8 [extracellular] + pmet_HMR_7356 [Golgi apparatus] → H+ [Golgi apparatus] + keratan sulfate I biosynthesis, precursor 22 [Golgi apparatus] + UDP [Golgi apparatus]
   Genes: B3GNT8

136. (No7) (HMR_7356No7)
   0.0015694 prot_Q9Y2A9 [extracellular] + pmet_HMR_7356 [Golgi apparatus] → H+ [Golgi apparatus] + keratan sulfate I biosynthesis, precursor 22 [Golgi apparatus] + UDP [Golgi apparatus]
   Genes: B3GNT3

137. (No2) (HMR_7355No2)
   5.4616e-08 prot_O60909 [extracellular] + pmet_HMR_7355 [Golgi apparatus] → H+ [Golgi apparatus] + keratan sulfate I biosynthesis, precursor 21 [Golgi apparatus] + UDP [Golgi apparatus]
   Genes: B4GALT2

138. (No3) (HMR_7355No3)
   5.4616e-08 prot_O43286 [extracellular] + pmet_HMR_7355 [Golgi apparatus] → H+ [Golgi apparatus] + keratan sulfate I biosynthesis, precursor 21 [Golgi apparatus] + UDP [Golgi apparatus]
   Genes: B4GALT5

139. (No4) (HMR_7355No4)
   5.4616e-08 prot_O60512 [extracellular] + pmet_HMR_7355 [Golgi apparatus] → H+ [Golgi apparatus] + keratan sulfate I biosynthesis, precursor 21 [Golgi apparatus] + UDP [Golgi apparatus]
   Genes: B4GALT3

140. (No2) (HMR_7354No2)
   0.00053419 prot_Q8NCG5 [extracellular] + pmet_HMR_7354 [Golgi apparatus] → keratan sulfate I biosynthesis, precursor 20 [Golgi apparatus] + PAP [Golgi apparatus]
   Genes: CHST4

141. (No3) (HMR_7354No3)
   0.00053419 prot_Q9Y4C5 [extracellular] + pmet_HMR_7354 [Golgi apparatus] → keratan sulfate I biosynthesis, precursor 20 [Golgi apparatus] + PAP [Golgi apparatus]
   Genes: CHST2

142. (No4) (HMR_7354No4)
   0.00053419 prot_Q9GZX3 [extracellular] + pmet_HMR_7354 [Golgi apparatus] → keratan sulfate I biosynthesis, precursor 20 [Golgi apparatus] + PAP [Golgi apparatus]
   Genes: CHST6

143. (No2) (HMR_7353No2)
   0.0015694 prot_Q9NY97 [extracellular] + pmet_HMR_7353 [Golgi apparatus] → H+ [Golgi apparatus] + keratan sulfate I biosynthesis, precursor 19 [Golgi apparatus] + UDP [Golgi apparatus]
   Genes: B3GNT2

144. (No3) (HMR_7353No3)
   0.00029869 prot_O43505 [extracellular] + pmet_HMR_7353 [Golgi apparatus] → H+ [Golgi apparatus] + keratan sulfate I biosynthesis, precursor 19 [Golgi apparatus] + UDP [Golgi apparatus]
   Genes: B4GAT1

145. (No4) (HMR_7353No4)
   0.00029869 prot_Q67FW5 [extracellular] + pmet_HMR_7353 [Golgi apparatus] → H+ [Golgi apparatus] + keratan sulfate I biosynthesis, precursor 19 [Golgi apparatus] + UDP [Golgi apparatus]
   Genes: QTGAL

146. (No5) (HMR_7353No5)
   0.0015694 prot_Q9C0J1 [extracellular] + pmet_HMR_7353 [Golgi apparatus] → H+ [Golgi apparatus] + keratan sulfate I biosynthesis, precursor 19 [Golgi apparatus] + UDP [Golgi apparatus]
   Genes: B3GNT4

147. (No6) (HMR_7353No6)
   0.00029869 prot_Q7Z7M8 [extracellular] + pmet_HMR_7353 [Golgi apparatus] → H+ [Golgi apparatus] + keratan sulfate I biosynthesis, precursor 19 [Golgi apparatus] + UDP [Golgi apparatus]
   Genes: B3GNT8

148. (No7) (HMR_7353No7)
   0.0015694 prot_Q9Y2A9 [extracellular] + pmet_HMR_7353 [Golgi apparatus] → H+ [Golgi apparatus] + keratan sulfate I biosynthesis, precursor 19 [Golgi apparatus] + UDP [Golgi apparatus]
   Genes: B3GNT3

149. (No2) (HMR_7352No2)
   5.4616e-08 prot_O60909 [extracellular] + pmet_HMR_7352 [Golgi apparatus] → H+ [Golgi apparatus] + keratan sulfate I biosynthesis, precursor 18 [Golgi apparatus] + UDP [Golgi apparatus]
   Genes: B4GALT2

150. (No3) (HMR_7352No3)
   5.4616e-08 prot_O43286 [extracellular] + pmet_HMR_7352 [Golgi apparatus] → H+ [Golgi apparatus] + keratan sulfate I biosynthesis, precursor 18 [Golgi apparatus] + UDP [Golgi apparatus]
   Genes: B4GALT5

151. (No4) (HMR_7352No4)
   5.4616e-08 prot_O60512 [extracellular] + pmet_HMR_7352 [Golgi apparatus] → H+ [Golgi apparatus] + keratan sulfate I biosynthesis, precursor 18 [Golgi apparatus] + UDP [Golgi apparatus]
   Genes: B4GALT3

152. (No2) (HMR_7351No2)
   0.00053419 prot_Q8NCG5 [extracellular] + pmet_HMR_7351 [Golgi apparatus] → keratan sulfate I biosynthesis, precursor 17 [Golgi apparatus] + PAP [Golgi apparatus]
   Genes: CHST4

153. (No3) (HMR_7351No3)
   0.00053419 prot_Q9Y4C5 [extracellular] + pmet_HMR_7351 [Golgi apparatus] → keratan sulfate I biosynthesis, precursor 17 [Golgi apparatus] + PAP [Golgi apparatus]
   Genes: CHST2

154. (No4) (HMR_7351No4)
   0.00053419 prot_Q9GZX3 [extracellular] + pmet_HMR_7351 [Golgi apparatus] → keratan sulfate I biosynthesis, precursor 17 [Golgi apparatus] + PAP [Golgi apparatus]
   Genes: CHST6

155. (No2) (HMR_7350No2)
   0.0015694 prot_Q9NY97 [extracellular] + pmet_HMR_7350 [Golgi apparatus] → H+ [Golgi apparatus] + keratan sulfate I biosynthesis, precursor 16 [Golgi apparatus] + UDP [Golgi apparatus]
   Genes: B3GNT2

156. (No3) (HMR_7350No3)
   0.00029869 prot_O43505 [extracellular] + pmet_HMR_7350 [Golgi apparatus] → H+ [Golgi apparatus] + keratan sulfate I biosynthesis, precursor 16 [Golgi apparatus] + UDP [Golgi apparatus]
   Genes: B4GAT1

157. (No4) (HMR_7350No4)
   0.00029869 prot_Q67FW5 [extracellular] + pmet_HMR_7350 [Golgi apparatus] → H+ [Golgi apparatus] + keratan sulfate I biosynthesis, precursor 16 [Golgi apparatus] + UDP [Golgi apparatus]
   Genes: QTGAL

158. (No5) (HMR_7350No5)
   0.0015694 prot_Q9C0J1 [extracellular] + pmet_HMR_7350 [Golgi apparatus] → H+ [Golgi apparatus] + keratan sulfate I biosynthesis, precursor 16 [Golgi apparatus] + UDP [Golgi apparatus]
   Genes: B3GNT4

159. (No6) (HMR_7350No6)
   0.00029869 prot_Q7Z7M8 [extracellular] + pmet_HMR_7350 [Golgi apparatus] → H+ [Golgi apparatus] + keratan sulfate I biosynthesis, precursor 16 [Golgi apparatus] + UDP [Golgi apparatus]
   Genes: B3GNT8

160. (No7) (HMR_7350No7)
   0.0015694 prot_Q9Y2A9 [extracellular] + pmet_HMR_7350 [Golgi apparatus] → H+ [Golgi apparatus] + keratan sulfate I biosynthesis, precursor 16 [Golgi apparatus] + UDP [Golgi apparatus]
   Genes: B3GNT3

161. (No2) (HMR_7349No2)
   5.4616e-08 prot_O60909 [extracellular] + pmet_HMR_7349 [Golgi apparatus] → H+ [Golgi apparatus] + keratan sulfate I biosynthesis, precursor 15 [Golgi apparatus] + UDP [Golgi apparatus]
   Genes: B4GALT2

162. (No3) (HMR_7349No3)
   5.4616e-08 prot_O43286 [extracellular] + pmet_HMR_7349 [Golgi apparatus] → H+ [Golgi apparatus] + keratan sulfate I biosynthesis, precursor 15 [Golgi apparatus] + UDP [Golgi apparatus]
   Genes: B4GALT5

163. (No4) (HMR_7349No4)
   5.4616e-08 prot_O60512 [extracellular] + pmet_HMR_7349 [Golgi apparatus] → H+ [Golgi apparatus] + keratan sulfate I biosynthesis, precursor 15 [Golgi apparatus] + UDP [Golgi apparatus]
   Genes: B4GALT3

164. (No2) (HMR_7348No2)
   0.00053419 prot_Q8NCG5 [extracellular] + pmet_HMR_7348 [Golgi apparatus] → keratan sulfate I biosynthesis, precursor 14 [Golgi apparatus] + PAP [Golgi apparatus]
   Genes: CHST4

165. (No3) (HMR_7348No3)
   0.00053419 prot_Q9Y4C5 [extracellular] + pmet_HMR_7348 [Golgi apparatus] → keratan sulfate I biosynthesis, precursor 14 [Golgi apparatus] + PAP [Golgi apparatus]
   Genes: CHST2

166. (No4) (HMR_7348No4)
   0.00053419 prot_Q9GZX3 [extracellular] + pmet_HMR_7348 [Golgi apparatus] → keratan sulfate I biosynthesis, precursor 14 [Golgi apparatus] + PAP [Golgi apparatus]
   Genes: CHST6

167. (No2) (HMR_7347No2)
   0.0015694 prot_Q9NY97 [extracellular] + pmet_HMR_7347 [Golgi apparatus] → H+ [Golgi apparatus] + keratan sulfate I biosynthesis, precursor 13 [Golgi apparatus] + UDP [Golgi apparatus]
   Genes: B3GNT2

168. (No3) (HMR_7347No3)
   0.00029869 prot_O43505 [extracellular] + pmet_HMR_7347 [Golgi apparatus] → H+ [Golgi apparatus] + keratan sulfate I biosynthesis, precursor 13 [Golgi apparatus] + UDP [Golgi apparatus]
   Genes: B4GAT1

169. (No4) (HMR_7347No4)
   0.00029869 prot_Q67FW5 [extracellular] + pmet_HMR_7347 [Golgi apparatus] → H+ [Golgi apparatus] + keratan sulfate I biosynthesis, precursor 13 [Golgi apparatus] + UDP [Golgi apparatus]
   Genes: QTGAL

170. (No5) (HMR_7347No5)
   0.0015694 prot_Q9C0J1 [extracellular] + pmet_HMR_7347 [Golgi apparatus] → H+ [Golgi apparatus] + keratan sulfate I biosynthesis, precursor 13 [Golgi apparatus] + UDP [Golgi apparatus]
   Genes: B3GNT4

171. (No6) (HMR_7347No6)
   0.00029869 prot_Q7Z7M8 [extracellular] + pmet_HMR_7347 [Golgi apparatus] → H+ [Golgi apparatus] + keratan sulfate I biosynthesis, precursor 13 [Golgi apparatus] + UDP [Golgi apparatus]
   Genes: B3GNT8

172. (No7) (HMR_7347No7)
   0.0015694 prot_Q9Y2A9 [extracellular] + pmet_HMR_7347 [Golgi apparatus] → H+ [Golgi apparatus] + keratan sulfate I biosynthesis, precursor 13 [Golgi apparatus] + UDP [Golgi apparatus]
   Genes: B3GNT3

173. (No2) (HMR_7346No2)
   5.4616e-08 prot_O60909 [extracellular] + pmet_HMR_7346 [Golgi apparatus] → H+ [Golgi apparatus] + keratan sulfate I biosynthesis, precursor 12 [Golgi apparatus] + UDP [Golgi apparatus]
   Genes: B4GALT2

174. (No3) (HMR_7346No3)
   5.4616e-08 prot_O43286 [extracellular] + pmet_HMR_7346 [Golgi apparatus] → H+ [Golgi apparatus] + keratan sulfate I biosynthesis, precursor 12 [Golgi apparatus] + UDP [Golgi apparatus]
   Genes: B4GALT5

175. (No4) (HMR_7346No4)
   5.4616e-08 prot_O60512 [extracellular] + pmet_HMR_7346 [Golgi apparatus] → H+ [Golgi apparatus] + keratan sulfate I biosynthesis, precursor 12 [Golgi apparatus] + UDP [Golgi apparatus]
   Genes: B4GALT3